One subsystem of 1313.39228 (emmamglass/Bacterial_Pathogens_GENRE_Database), a genome-scale metabolic model of an organism or community that the file does not name: 29 reactions and 47 genes.
The model file names no subsystems; reactions are grouped by the subsystem or pathway that their identifiers have in BiGG, VMH, KEGG or MetaCyc, so a group may be only a fragment of its pathway.
The model names genes by KEGG entries, such as spv:SPH_1720. These are probably homologs, not this organism's own genes.

1. 4-epimerase, EC 5.1.3.2
   UDP-glucose <-> UDP-galactose  (cytosol)
   Genes: spv:SPH_1720 or sne:SPN23F18810

2. UDPglucose:alpha-D-galactose-1-phosphate uridylyltransferase, EC 2.7.7.12
   UDP-glucose + D-Galactose 1-phosphate <-> UDP-galactose + Glucose-1-phosphate  (cytosol)
   Genes: too:C7K38_08200 or snm:SP70585_1907

3. UDP-D-galactopyranose furanomutase, EC 5.4.99.9
   UDP-galactose <-> UDP-D-galacto-1,4-furanose  (cytosol)
   Genes: ssob:DK181_05665

4. Protein-N(Pai)-Phosphohistidine:D-Galactosamine N(Pai)-Phosphotransferase, EC 2.7.1.69
   D-Chondrosamine + Protein N-pros-phosphohistidine <-> D-Galactosamine 6-phosphate + Protein histidine  (cytosol)
   Genes: ppe:PEPE_0171 or spn:SP_0321

5. Protein-N(pai)-phosphohistidine:N-Acetyl-D-galactosamine N(pai)-phosphotransferase, EC 2.7.1.69
   N-Acetyl-beta-D-galactosamine + Protein N-pros-phosphohistidine <-> N-Acetyl-D-galactosamine 6-phosphate + Protein histidine  (cytosol)
   Genes: spn:SP_0324 or spd:SPD_0297 or sjj:SPJ_0318 or spn:SP_0321

6. Protein-N(pai)-phosphohistidine:sugar N(pai)-phosphotransferase, EC 2.7.1.69
   beta-Lactose + Protein N-pros-phosphohistidine <-> Lactose-6-phosphate + Protein histidine  (cytosol)
   Genes: snx:SPNOXC10640 or snm:SP70585_0541 or eat:EAT1b_1051 or sez:Sez_0459 or spx:SPG_0432 or erm:EYR00_14535 or spd:SPD_1048 or sha:SH0846 or eft:M395_00605 or ecas:ECBG_02568

7. Lactose 6-phosphate 6-phosphogalactohydrolase, EC 3.2.1.85
   Lactose-6-phosphate + H2O <-> beta-D-Glucose + 6-Phospho-D-galactose  (cytosol)
   Genes: snx:SPNOXC10630 or spne:SPN034156_15030

8. D-Galactose 6-phosphate ketol-isomerase, EC 5.3.1.26
   6-Phospho-D-galactose <-> D-Tagatose 6-phosphate  (cytosol)
   Genes: spd:SPD_1053 or snu:SPNA45_01454

9. ATP:D-tagatose-6-phosphate 1-phosphotransferase, EC 2.7.1.11, 2.7.1.144, 2.7.1.56
   D-Tagatose 6-phosphate + ATP <-> D-Tagatose 1,6-biphosphate + ADP + H+  (cytosol)
   Genes: sjj:SPJ_1107 or spx:SPG_0822

10. D-Tagatose 1,6-Bisphosphate D-Glyceraldehyde-3-Phosphate-Lyase (Glycerone-Phosphate-Forming), EC 4.1.2.40
   D-Tagatose 1,6-biphosphate <-> Glycerone-phosphate + Glyceraldehyde3-phosphate  (cytosol)
   Genes: sjj:SPJ_1106 or sus:Acid_1436

11. CTP:D-Tagatose 6-phosphate 1-phosphotransferase, EC 2.7.1.11
   CTP + D-Tagatose 6-phosphate <-> H+ + CDP + D-Tagatose 1,6-biphosphate  (cytosol)
   Genes: spx:SPG_0822

12. ITP:D-Tagatose 6-phosphate 1-phosphotransferase, EC 2.7.1.11
   ITP + D-Tagatose 6-phosphate <-> H+ + IDP + D-Tagatose 1,6-biphosphate  (cytosol)
   Genes: spx:SPG_0822

13. UTP:D-Tagatose 6-phosphate 1-phosphotransferase, EC 2.7.1.11
   UTP + D-Tagatose 6-phosphate <-> UDP + H+ + D-Tagatose 1,6-biphosphate  (cytosol)
   Genes: spx:SPG_0822

14. Protein-N(pai)-phosphohistidine:sugar N(pai)-phosphotransferase, EC 2.7.1.69
   Dulcose + Protein N-pros-phosphohistidine <-> Galactitol 1-phosphate + Protein histidine  (cytosol)
   Genes: laca:LAC1533_1953 or tte:TTE0181 or eav:EH197_02780

15. Galactosylglycerol Galactohydrolase, EC 3.2.1.22
   Galactosylglycerol + H2O <-> Glycerol + Galactose  (cytosol)
   Genes: spd:SPD_1678 or snx:SPNOXC19060 or afs:AFR_14945

16. Manninotriose Galactohydrolase, EC 3.2.1.22
   Manninotriose + H2O <-> Galactose + Melibiose  (cytosol)
   Genes: spd:SPD_1678 or snx:SPNOXC19060 or afs:AFR_14945

17. Melibiitol Galactohydrolase, EC 3.2.1.22
   Melibiitol + H2O <-> Sorbitol + Galactose  (cytosol)
   Genes: spd:SPD_1678 or snx:SPNOXC19060 or afs:AFR_14945

18. Epimelibiose Galactohydrolase, EC 3.2.1.22
   Epimelibiose + H2O <-> D-Mannose + Galactose  (cytosol)
   Genes: spd:SPD_1678 or snx:SPNOXC19060 or afs:AFR_14945

19. 3-O-Alpha-D-Galactosyl-1D-Myo-Inositol Galactohydrolase, EC 3.2.1.22
   Galactinol + H2O <-> L-Inositol + Galactose  (cytosol)
   Genes: spd:SPD_1678 or snx:SPNOXC19060 or afs:AFR_14945

20. Galactose Oxidase, EC 1.1.3.9
   H2O + O2 + Galactose -> D-Galactonate + H2O2 + H+  (cytosol)
   Genes: pbh:AAW51_0804

21. ATP:D-galactose 1-phosphotransferase, EC 2.7.1.6
   ATP + Galactose <-> ADP + H+ + D-Galactose 1-phosphate  (cytosol)
   Genes: spp:SPP_1853

22. Melibiose Galactohydrolase, EC 3.2.1.22
   Melibiose + H2O <-> alpha-D-Galactose + ALPHA-D-GLUCOSE  (cytosol)
   Genes: spd:SPD_1678 or snx:SPNOXC19060 or afs:AFR_14945

23. R06070, EC 3.2.1.-, 3.2.1.22
   Melitose + H2O <-> Sucrose + alpha-D-Galactose  (cytosol)
   Genes: spd:SPD_1678 or snx:SPNOXC19060 or afs:AFR_14945

24. Sucrose Alpha-Glucohydrolase, EC 3.2.1.10, 3.2.1.20, 3.2.1.26
   Sucrose + H2O <-> D-Fructose + ALPHA-D-GLUCOSE  (cytosol)
   Genes: laci:CW733_16145 or tur:AT726_07565 or pbp:STSP1_01651 or spn:SP_1724 or snp:SPAP_1783

25. Stachyose Fructohydrolase, EC 3.2.1.26
   H2O + Stachyose <-> D-Fructose + Manninotriose  (cytosol)
   Genes: spn:SP_1724 or snp:SPAP_1783

26. Raffinose Fructohydrolase, EC 3.2.1.26
   H2O + Melitose <-> D-Fructose + Melibiose  (cytosol)
   Genes: spn:SP_1724 or snp:SPAP_1783

27. Lactose galactohydrolase, EC 3.2.1.108
   H2O + beta-Lactose <-> beta D-Galactose + ALPHA-D-GLUCOSE  (cytosol)
   Genes: snb:SP670_0704 or stv:V470_03170 or tep:TepRe1_0750 or lgo:JCM16774_1905

28. R03634, EC 3.2.1.22
   Stachyose + H2O <-> Melitose + alpha-D-Galactose  (cytosol)
   Genes: spd:SPD_1678 or snx:SPNOXC19060 or afs:AFR_14945

29. Galactan Galactohydrolase, EC 3.2.1.145, 3.2.1.23
   H2O -> beta D-Galactose  (cytosol)
   Genes: snt:SPT_0097 or snb:SP670_0704 or stv:V470_03170 or arh:AHiyo8_44430 or tep:TepRe1_0750

Genes: laci:CW733_16145, tur:AT726_07565, pbp:STSP1_01651, spn:SP_1724, snp:SPAP_1783, snx:SPNOXC10630, spne:SPN034156_15030, too:C7K38_08200, snm:SP70585_1907, spv:SPH_1720, sne:SPN23F18810, sjj:SPJ_1107, spx:SPG_0822, sjj:SPJ_1106, sus:Acid_1436, ppe:PEPE_0171, spn:SP_0321, spn:SP_0324, spd:SPD_0297, sjj:SPJ_0318, snx:SPNOXC10640, snm:SP70585_0541, eat:EAT1b_1051, sez:Sez_0459, spx:SPG_0432, erm:EYR00_14535, spd:SPD_1048, sha:SH0846, eft:M395_00605, ecas:ECBG_02568, spd:SPD_1053, snu:SPNA45_01454, ssob:DK181_05665, spd:SPD_1678, snx:SPNOXC19060, afs:AFR_14945, snt:SPT_0097, snb:SP670_0704, stv:V470_03170, arh:AHiyo8_44430, tep:TepRe1_0750, laca:LAC1533_1953, tte:TTE0181, eav:EH197_02780, lgo:JCM16774_1905, pbh:AAW51_0804, spp:SPP_1853

Subsystem: Galactose metabolism